KB18 (AGStecher/OMM12-Resource): PWY-8184
Organism: Acutalibacter muris
4 reactions and 3 genes.

1. L-Leucine:2-oxoglutarate aminotransferase, EC 2.6.1.42
   2-Oxoglutarate + L-Leucine <=> L-Glutamate + 4MOP  (cytosol)
   Genes: QQR28934_1

2. L-Valine:2-oxoglutarate aminotransferase, EC 2.6.1.42
   2-Oxoglutarate + L-Valine <=> L-Glutamate + 3-Methyl-2-oxobutanoate  (cytosol)
   Genes: QQR28934_1

3. L-Isoleucine:2-oxoglutarate aminotransferase, EC 2.6.1.42
   2-Oxoglutarate + L-Isoleucine <=> L-Glutamate + 3MOP  (cytosol)
   Genes: QQR28934_1

4. 2-oxobutanoate:ferredoxin 2-oxidoreductase (CoA-propionylating), EC 1.2.7.7
   CoA + 2-Oxobutyrate + 2 Oxidizedferredoxin => CO2 + H+ + Propionyl-CoA + 2 Reducedferredoxin  (cytosol)
   Genes: QQR29670_1 and QQR32127_1

Genes: QQR28934_1, QQR29670_1, QQR32127_1